A KEGG organism pathway
Organism: Enterobacter cloacae subsp. cloacae ATCC 13047 (Prokaryotes > Bacteria > Enterobacteria > Enterobacter)
The steps and any description are KEGG's general ones. This genome's genes are matched to them by orthology.

[Reactions]
  Chorismate <=> Isochorismate (R01717, EC 5.4.4.2). Catalysed by isochorismate synthase: entC (ECL_03108); menaquinone-specific isochorismate synthase: menF (ECL_03615).
  Isochorismate => (2S,3S)-2,3-Dihydro-2,3-dihydroxybenzoate. Isochorismate + H2O <=> (2S,3S)-2,3-Dihydro-2,3-dihydroxybenzoate + Pyruvate (R03037, EC 3.3.2.1). Catalysed by bifunctional isochorismate lyase / aryl carrier protein: ECL_03106.
  (2S,3S)-2,3-Dihydro-2,3-dihydroxybenzoate => 2,3-Dihydroxybenzoate. (2S,3S)-2,3-Dihydro-2,3-dihydroxybenzoate + NAD+ <=> 2,3-Dihydroxybenzoate + NADH + H+ (R01505, EC 1.3.1.28). Catalysed by 2,3-dihydro-2,3-dihydroxybenzoate dehydrogenase: ECL_03105.
  2,3-Dihydroxybenzoate => Enterochelin. 6 ATP + 3 2,3-Dihydroxybenzoate + 3 L-Serine <=> Enterochelin + 6 AMP + 6 Diphosphate (R07644, EC 6.3.2.14). Catalysed by bifunctional isochorismate lyase / aryl carrier protein: ECL_03106; enterobactin synthetase component D / holo-[acyl-carrier protein] synthase: entD (ECL_03118); 2,3-dihydroxybenzoate---[aryl-carrier protein] ligase: entE (ECL_03107); L-serine---[L-seryl-carrier protein] ligase: entF (ECL_03114).

[Other genes on the map]
  ECL_03104: hypothetical protein [K24147]

The pathway described above: Biosynthesis of siderophore group nonribosomal peptides - Enterobacter cloacae subsp. cloacae ATCC 13047
KEGG pathway enc01053
Class: Metabolism > Metabolism of terpenoids and polyketides
